Metabolism of xenobiotics by cytochrome P450 in Enterococcus gallinarum
Subsystem of 1353.8 (emmamglass/PATHGENN), a genome-scale metabolic model of Enterococcus gallinarum. It holds 21 reactions and 7 genes.
The model file names no subsystems; reactions are grouped by the subsystem or pathway that their identifiers have in BiGG, VMH, KEGG or MetaCyc, so a group may be only a fragment of its pathway.
Identifiers like reh:H16_B1699 are KEGG genes, often of other species, which seem to stand in for this genome's matching genes.

reaction | equation | compartment | EC | gene rule | PMID
rxn32682_c: Trichloroethanol:NAD+ oxidoreductase | Chloral hydrate + NADH + H+ ⇌ Trichloroethanol + H2O + NAD | cytosol | 1.1.1.1 | reh:H16_B1699 or ega:AL523_16790 or nzo:SAMEA4504057_0298 or ega:AL523_09665 or lol:LACOL_1047 | -
rxn16246_c: glutathione-S-transferase | 2,3-Epoxyaflatoxin B1 + GSH ⇌ Aflatoxin B1exo-8,9-epoxide-GSH | cytosol | 2.5.1.18 | sas:SAS0873 | -
rxn04895_c: 1,1-Dichloroethylene-Epoxide:Glutathione S-(Chloroepoxyethyl)Transferase [2-(S-Glutathionyl)Acetyl-Chloride-Forming] | 2,2-Dichlorooxirane + GSH ⇌ 2-(S-Glutathionyl)acetyl chloride + H+ + Cl- | cytosol | 2.5.1.18 | sas:SAS0873 | -
rxn04903_c: Trichloroethene:Glutathione S-(1,2-Dichlorovinyl)Transferase | TCE + GSH ⇌ DCVG + H+ + Cl- | cytosol | 2.5.1.18 | sas:SAS0873 | -
rxn07181_c: 2-(S-Glutathionyl)Acetyl-Chloride:Glutathione 2-(S-Glutathionyl)Acetyltransferase | GSH + 2-(S-Glutathionyl)acetyl chloride ⇌ 2-(S-Glutathionyl)acetyl glutathione + H+ + Cl- | cytosol | 2.5.1.18 | sas:SAS0873 | -
rxn04896_c: Chloroacetyl-Chloride:Glutathione S-Chloroacetyltransferase | Chloroacetyl chloride + GSH ⇌ S-(2-Chloroacetyl)glutathione + H+ + Cl- | cytosol | 2.5.1.18 | sas:SAS0873 | -
rxn04832_c: 1-Nitro-5-Hydroxy-6-Glutathionyl-5,6-Dihydronaphthalene Glutathione-Lyase (Epoxide-Forming) | 1-Nitronaphthalene-5,6-oxide + GSH ⇌ 1-Nitro-5-hydroxy-6-glutathionyl-5,6-dihydronaphthalene | cytosol | 2.5.1.18 | sas:SAS0873 | -
rxn04830_c: 1-Nitro-7-Hydroxy-8-Glutathionyl-7,8-Dihydronaphthalene Glutathione-Lyase (Epoxide-Forming) | 1-Nitronaphthalene-7,8-oxide + GSH ⇌ 1-Nitro-7-hydroxy-8-glutathionyl-7,8-dihydronaphthalene | cytosol | 2.5.1.18 | sas:SAS0873 | -
rxn04873_c: 2,3-Dihydro-2-S-Glutathionyl-3-Hydroxy Bromobenzene Glutathione-Lyase (Epoxide-Forming) | Bromobenzene-2,3-oxide + GSH ⇌ 2,3-Dihydro-2-S-glutathionyl-3-hydroxy bromobenzene | cytosol | 2.5.1.18 | sas:SAS0873 | -
rxn15652_c: 7,8-dihydro-7-hydroxy-8-S-glutathionyl-benzo[a]pyrene hydrolase | Benzo[a]pyrene-cis-7,8-dihydrodiol + GSH ⇌ 7,8-Dihydro-7-hydroxy-8-S-glutathionyl-benzo[a]pyrene + H2O | cytosol | 2.5.1.18 | sas:SAS0873 | -
rxn04811_c: (1S)-Hydroxy-(2S)-Glutathionyl-1,2-Dihydronaphthalene Glutathione-Lyase (Epoxide-Forming) | (1S,2R)-Naphthalene epoxide + GSH ⇌ (1S)-Hydroxy-(2S)-glutathionyl-1,2-dihydronaphthalene | cytosol | 2.5.1.18 | sas:SAS0873 | -
rxn04894_c: S-(2,2-Dichloro-1-Hydroxy)Ethyl-Glutathione 2,2-Dichloroacetaldehyde-Lyase (Glutathione-Forming) | 2,2-Dichloroacetaldehyde + GSH ⇌ S-(2,2-Dichloro-1-hydroxy)ethyl glutathione | cytosol | 2.5.1.18 | sas:SAS0873 | -
rxn04886_c: 4,5-Dihydro-4-Hydroxy-5-S-Glutathionyl-Benzo[A]Pyrene Glutathione-Lyase (Epoxide-Forming) | Benzo[a]pyrene-4,5-oxide + GSH ⇌ 4,5-Dihydro-4-hydroxy-5-S-glutathionyl-benzo[a]pyrene | cytosol | 2.5.1.18 | sas:SAS0873 | -
rxn31883_c: 2-Bromoacetaldehyde:Glutathione S-(Formylmethyl)Transferase | 2-Bromoacetaldehyde + GSH ⇌ HBr + S-(Formylmethyl)glutathione + H+ | cytosol | 2.5.1.18 | sas:SAS0873 | -
rxn32152_c: 1,2-Dibromoethane:Glutathione Ethylenetransferase | 1,2-Dibromoethane + GSH ⇌ Glutathione episulfonium ion + H+ + 2 HBr | cytosol | 2.5.1.18 | sas:SAS0873 | -
rxn04810_c: (1R)-Glutathionyl-(2R)-Hydroxy-1,2-Dihydronaphthalene Glutathione-Lyase (Epoxide-Forming) | GSH + (1S,2R)-Naphthalene epoxide ⇌ (1R)-Glutathionyl-(2R)-hydroxy-1,2-dihydronaphthalene | cytosol | 2.5.1.18 | sas:SAS0873 | -
rxn04872_c: 3,4-Dihydro-3-Hydroxy-4-S-Glutathionyl Bromobenzene Glutathione-Lyase (Epoxide-Forming) | Bromobenzene-3,4-oxide + GSH ⇌ 3,4-Dihydro-3-hydroxy-4-S-glutathionyl bromobenzene | cytosol | 2.5.1.18 | sas:SAS0873 | -
rxn04833_c: 1-Nitro-5-Glutathionyl-6-Hydroxy-5,6-Dihydronaphthalene Glutathione-Lyase (Epoxide-Forming) | GSH + 1-Nitronaphthalene-5,6-oxide ⇌ 1-Nitro-5-glutathionyl-6-hydroxy-5,6-dihydronaphthalene | cytosol | 2.5.1.18 | sas:SAS0873 | -
rxn04809_c: (1R)-Hydroxy-(2R)-Glutathionyl-1,2-Dihydronaphthalene Glutathione-Lyase (Epoxide-Forming) | (1R,2S)-Naphthalene epoxide + GSH ⇌ (1R)-Hydroxy-(2R)-glutathionyl-1,2-dihydronaphthalene | cytosol | 2.5.1.18 | sas:SAS0873 | -
rxn04831_c: 1-Nitro-7-Glutathionyl-8-Hydroxy-7,8-Dihydronaphthalene Glutathione-Lyase (Epoxide-Forming) | GSH + 1-Nitronaphthalene-7,8-oxide ⇌ 1-Nitro-7-glutathionyl-8-hydroxy-7,8-dihydronaphthalene | cytosol | 2.5.1.18 | sas:SAS0873 | -
rxn32876_c: 1,2-Dihydronaphthalene-1,2-diol dehydrogenase | 1,2-Dihydronaphthalene-1,2-diol + NADP → 1,2-Naphthalenediol + NADPH + H+ | cytosol | 1.3.1.20 | ppy:PPE_00921 | -

Genes: reh:H16_B1699, ega:AL523_16790, nzo:SAMEA4504057_0298, ega:AL523_09665, lol:LACOL_1047, sas:SAS0873, ppy:PPE_00921